Glyoxylate and dicarboxylate metabolism in Clostridium ramosum VPI 0427 DSM 1402
Subsystem of AGORA2 Clostridium ramosum VPI 0427 DSM 1402, a genome-scale metabolic model of Clostridium ramosum VPI 0427 DSM 1402, version 2.01. It holds 5 reactions and 6 genes.

reaction | equation | compartment | EC | gene rule | PMID
LCARS: lacaldehyde reductase (S-propane-1,2-diol forming) | proton + (S)-lactaldehyde + Nicotinamide adenine dinucleotide - reduced <-> (S)-propane-1,2-diol + Nicotinamide adenine dinucleotide | cytosol | 1.1.1.77 | 445974.6.peg.30 | -
PGLYCP: Phosphoglycolate Phosphatase | 2-phosphonatoglycolate(3-) + Water -> glycolate + hydrogenphosphate | cytosol | 3.1.3.18 | 445974.6.peg.1227 or 445974.6.peg.2607 | -
TARTD: L(+)-tartrate dehydratase | L-tartrate -> Water + Oxaloacetate | cytosol | 4.2.1.32 | 445974.6.peg.1646 and 445974.6.peg.1647 | -
TRSAR: tartronate semialdehyde reductase irreversible | 2-Hydroxy-3-oxopropanoate + proton + Nicotinamide adenine dinucleotide - reduced -> D-glycerate + Nicotinamide adenine dinucleotide | cytosol | - | 445974.6.peg.2304 | -
TRSARry: tartronate semialdehyde reductase, NADP | 2-Hydroxy-3-oxopropanoate + proton + Nicotinamide adenine dinucleotide phosphate - reduced <-> D-glycerate + Nicotinamide adenine dinucleotide phosphate | cytosol | 1.1.1.60 | 445974.6.peg.2304 | -

Genes: 445974.6.peg.30, 445974.6.peg.1227, 445974.6.peg.2607, 445974.6.peg.1646, 445974.6.peg.1647, 445974.6.peg.2304